Cardiolipin Biosynthesis CL(13:0/a-13:0/i-19:0/22:0) (SMP0270794)

Organism: Mus musculus
Category: Metabolite Pathway / Metabolic

Reactions among these elements:
1. Dihydroxyacetone phosphate + NADH => Glycerol 3-phosphate + NAD; catalyst: Glycerol-3-phosphate dehydrogenase [NAD(+)], cytoplasmic (Gpd1)

Proteins:
Glycerol-3-phosphate dehydrogenase [NAD(+)], cytoplasmic (Gpd1, P13707); Glycerol-3-phosphate dehydrogenase [NAD(+)], cytoplasmic (Gpd1, Q5DTS5); 1-Acyl-sn-glycerol-3-phosphate acyltransferase epsilon (Agpat5, Q9D1E8); 1-acyl-sn-glycerol-3-phosphate acyltransferase epsilon (Agpat5, Q8CGN6); Phosphatidate cytidylyltransferase 2 (Cds2, Q99L43); Phosphatidate cytidylyltransferase 2 (Cds2, Q6NSU1); CDP-diacylglycerol--glycerol-3-phosphate 3-phosphatidyltransferase, mitochondrial (Pgs1, Q8BHF7); CDP-diacylglycerol--glycerol-3-phosphate 3-phosphatidyltransferase, mitochondrial (Pgs1, Q8R4R7); Phosphatidylglycerophosphatase and protein-tyrosine phosphatase 1 (Ptpmt1, Q66GT5); Phosphatidylglycerophosphatase and protein-tyrosine phosphatase 1 (Ptpmt1, Q9D622); Glycerol-3-phosphate acyltransferase

Genes in the diagram:
Gpam

Metabolites:
Anteisotridecanoyl-CoA; Coenzyme A; Cytidine monophosphate; Cytidine triphosphate; Dihydroxyacetone phosphate; Glycerol 3-phosphate; Hydrogen Ion; NAD; NADH; PG(16:0/16:0); Phosphate; Pyrophosphate; Tridecanoyl-CoA; Water

Summary:
Cardiolipin (CL) is an important component of the inner mitochondrial membrane where it constitutes about 20% of the total lipid composition. It is essential for the optimal function of numerous enzymes that are involved in mitochondrial energy metabolism (Wikipedia). Cardiolipin biosynthesis occurs mainly in the mitochondria, but there also exists an alternative synthesis route for CDP-diacylglycerol that takes place in the endoplasmic reticulum. This second route may supplement this pathway. All membrane-localized enzymes are coloured dark green in the image. First, dihydroxyacetone phosphate (or glycerone phosphate) from glycolysis is used by the cytosolic enzyme glycerol-3-phosphate dehydrogenase [NAD(+)] to synthesize sn-glycerol 3-phosphate. Second, the mitochondrial outer membrane enzyme glycerol-3-phosphate acyltransferase esterifies an acyl-group to the sn-1 position of sn-glycerol 3-phosphate to form 1-acyl-sn-glycerol 3-phosphate (lysophosphatidic acid or LPA). Third, the enzyme 1-acyl-sn-glycerol-3-phosphate acyltransferase converts LPA into phosphatidic acid (PA or 1,2-diacyl-sn-glycerol 3-phosphate) by esterifying an acyl-group to the sn-2 position of the glycerol backbone. PA is then transferred to the inner mitochondrial membrane to continue cardiolipin synthesis. Fourth, magnesium-dependent phosphatidate cytidylyltransferase catalyzes the conversion of PA into CDP-diacylglycerol. Fifth, CDP-diacylglycerol--glycerol-3-phosphate 3-phosphatidyltransferase synthesizes phosphatidylglycerophosphate (PGP). Sixth, phosphatidylglycerophosphatase and protein-tyrosine phosphatase dephosphorylates PGP to form phosphatidylglycerol (PG). Last, cardiolipin synthase catalyzes the synthesis of cardiolipin by transferring a phosphatidyl group from a second CDP-diacylglycerol to PG. It requires a divalent metal cation cofactor.

References:
PMID 3027100, PMID 3755721, PMID 3015943, PMID 1721057, PMID 16682971, PMID 16141072